Aminosugar metabolism in Escherichia coli KTE189
Subsystem of AGORA2 Escherichia coli KTE189, a genome-scale metabolic model of Escherichia coli KTE189, version 2.01. It holds 20 reactions and 35 genes.

- N,N-diacetylchitobiose + Water ⇌ 2 N-acetyl-D-glucosamine in the cytosol. Hexosaminidase (EC 3.2.1.52), encoded by WP_000529300.1. MetaNetX MNXR5635.
- UDP-glucosamine ⇌ UDP-galactosamine in the cytosol. UDPglucosamine 4-epimerase, encoded by A13O_RS15820 or WP_001265443.1.
- ATP + D-Glucosamine → ADP + D-Glucosamine 6-phosphate + proton in the cytosol. Hexokinase (D-Glucosamine:ATP) (EC 2.7.1.1, 2.7.1.8), encoded by A13O_RS08140 or WP_001207098.1. Rhea 10951; KEGG R01961; MetaNetX MNXR100613.
- D-Glucosamine 6-phosphate + Water → D-Fructose 6-phosphate + Ammonium in the cytosol. Glucosamine-6-Phosphate Deaminase (EC 3.5.99.6), encoded by WP_001237072.1 or A13O_RS16170 or WP_001535687.1. Rhea 12175; KEGG R00765; MetaNetX MNXR99905.
- D-Fructose 6-phosphate + L-glutamine → D-Glucosamine 6-phosphate + L-glutamate in the cytosol. Glutamine-Fructose-6-Phosphate Transaminase (EC 2.6.1.16), encoded by 1181735.3.4276.peg. MetaNetX MNXR100107.
- N-acetyl-D-glucosamine 6-phosphate(2-) ⇌ N-Acetyl-D-glucosamine 1-phosphate in the cytosol. Phosphoacetylglucosamine Mutase (EC 5.4.2.3), encoded by WP_000816466.1 or A13O_RS22895 or WP_001468077.1. MetaNetX MNXR95250.
- N-Acetyl-D-glucosamine 1-phosphate + proton + UTP → Diphosphate + UDP-N-acetyl-alpha-D-glucosamine(2-) in the cytosol. UDP-N-Acetylglucosamine Diphosphorylase (EC 2.7.7.23), encoded by 1181735.3.4277_5_4.peg. MetaNetX MNXR105033.
- UDP-N-acetyl-alpha-D-glucosamine(2-) ⇌ UDP-N-acetyl-D-mannosamine in the cytosol. UDP-N-acetylglucosamine 2-epimerase (EC 5.1.3.14), encoded by A13O_RS21670 or WP_000734424.1 or WP_000866670.1 or A13O_RS08790. MetaNetX MNXR55976.
- Water + 2 Nicotinamide adenine dinucleotide + UDP-N-acetyl-D-mannosamine → 3 proton + 2 Nicotinamide adenine dinucleotide - reduced + UDP-N-acetyl-D-mannosaminouronate in the cytosol. UDP-N-acetyl-D-mannosamine oxidoreductase (EC 1.1.1.336), encoded by WP_000006615.1 or A13O_RS21665. MetaNetX MNXR55975.
- Water + UDP-N-acetyl-alpha-D-glucosamine(2-) ⇌ N-acetyl-D-mannosamine + proton + UDP in the cytosol. UDP-N-acetyl-D-glucosamine 2-epimerase (Hydrolysis) (EC 3.2.1.183, 5.1.3.14, 5.1.3.7), encoded by A13O_RS08790 or WP_000734424.1 or WP_000866670.1 or A13O_RS21670. KEGG R00414; MetaNetX MNXR105025.
- N-acetyl-D-mannosamine + Water + Phosphoenolpyruvate → N-acetylneuraminate + hydrogenphosphate in the cytosol. N-acetylneuraminate synthase (EC 2.5.1.56, 4.1.3.19), encoded by (A13O_RS04300 or WP_001468398.1) or WP_001062129.1. MetaNetX MNXR26433.
- N-acetylneuraminate → N-acetyl-D-mannosamine + Pyruvate in the cytosol. N-Acetylneuraminate lyase (EC 4.1.3.3), encoded by (WP_000224714.1 or A13O_RS02930) or (WP_000224714.1 or A13O_RS02930). Rhea 23299; KEGG R01811; MetaNetX MNXR95296.
- N-acetyl-D-mannosamine + ATP → N-acetyl-D-mannosamine 6-phosphate(2-) + ADP + proton in the cytosol. N-Acetyl-D-Mannosamine Kinase (EC 2.7.1.60), encoded by WP_001535609.1 or A13O_RS02945. Rhea 25256; KEGG R02705; MetaNetX MNXR95805.
- N-acetyl-D-mannosamine 6-phosphate(2-) + Water + Phosphoenolpyruvate → N-Acetylneuraminate 9-phosphate + hydrogenphosphate in the cytosol. N-Acetylneuraminate 9-Phosphate Pyruvate-Lyase (Pyruvate-Phosphorylating) (EC 2.5.1.57), encoded by WP_001062129.1. MetaNetX MNXR95288.
- N-acetyl-D-mannosamine 6-phosphate(2-) ⇌ N-acetyl-D-glucosamine 6-phosphate(2-) in the cytosol. N-acetylmannosamine 6-phosphate epimerase (EC 5.1.3.9), encoded by A13O_RS02940. MetaNetX MNXR81674.
- N-acetyl-D-glucosamine 6-phosphate(2-) + Water → Acetate + D-Glucosamine 6-phosphate in the cytosol. N-Acetylglucosamine-6-Phosphate Deacetylase (EC 3.5.1.25), encoded by WP_000271154.1 or WP_001468209.1 or A13O_RS16175. Rhea 22939; KEGG R02059; MetaNetX MNXR95528.
- N-acetyl-D-mannosamine + hydrogenphosphate ⇌ N-acetyl-D-mannosamine 6-phosphate(2-) + Water in the cytosol. N-Acetyl-D-mannosamine 6-phosphate hydrolase, encoded by WP_001535405.1.
- UDP-N-acetyl-alpha-D-glucosamine(2-) ⇌ UDP-N-acetyl-D-galactosamine(2-) in the cytosol. UDP-N-Acetylglucosamine 4-Epimerase (EC 5.1.3.7), encoded by A13O_RS15820 or (A13O_RS15820 or WP_001265443.1). MetaNetX MNXR55978.
- (R)-3-Hydroxytetradecanoyl-[acyl-carrier protein] + UDP-N-acetyl-alpha-D-glucosamine(2-) ⇌ acyl carrier protein + UDP-3-O-(3-hydroxytetradecanoyl)-N-acetylglucosamine in the cytosol. UDP-N-acetylglucosamine acyltransferase (EC 2.3.1.129), encoded by WP_000565966.1 or A13O_RS21900. MetaNetX MNXR38095.
- Phosphoenolpyruvate + UDP-N-acetyl-alpha-D-glucosamine(2-) ⇌ hydrogenphosphate + UDP-N-acetyl-3-O-(1-carboxyvinyl)-D-glucosamine in the cytosol. UDP-N-acetylglucosamine 1-carboxyvinyltransferase (EC 2.5.1.7), encoded by A13O_RS03080 or WP_000357259.1. MetaNetX MNXR55980.

Genes: WP_000816466.1, A13O_RS22895, WP_001468077.1, WP_001062129.1, A13O_RS04300, WP_001468398.1, WP_000224714.1, A13O_RS02930, WP_000271154.1, WP_001468209.1, A13O_RS16175, WP_000529300.1, A13O_RS02940, WP_001535609.1, A13O_RS02945, WP_001535405.1, A13O_RS15820, WP_001265443.1, WP_001237072.1, A13O_RS16170, WP_001535687.1, 1181735.3.4276.peg, A13O_RS08140, WP_001207098.1, WP_000006615.1, A13O_RS21665, A13O_RS21670, WP_000734424.1, WP_000866670.1, A13O_RS08790, WP_000565966.1, A13O_RS21900, A13O_RS03080, WP_000357259.1, 1181735.3.4277_5_4.peg